A KEGG organism pathway
Organism: Azospirillum thermophilum (Prokaryotes > Bacteria > Alphaproteobacteria > Azospirillum) (part 3 of 8)
The steps and any description are KEGG's general ones. This genome's genes are matched to them by orthology.

Reaction sequence 38:
2. Nitrite <=> Ammonia. Ammonia + 3 NAD+ + 2 H2O <=> Nitrite + 3 NADH + 3 H+ (R00787, EC 1.7.1.4). Catalysed by nitrite reductase [NAD(P)H] small subunit: nirD (DEW08_00705); nitrite reductase [NAD(P)H] large subunit: DEW08_00710. Alternatively: Ammonia + 3 NADP+ + 2 H2O <=> Nitrite + 3 NADPH + 3 H+ (R00789, EC 1.7.1.4). Catalysed by nitrite reductase [NAD(P)H] small subunit: nirD; nitrite reductase [NAD(P)H] large subunit: DEW08_00710.

Reaction sequence 39:
1. Pyruvate + Thiamin diphosphate => 2-(alpha-Hydroxyethyl)thiamine diphosphate. Pyruvate + Thiamin diphosphate <=> 2-(alpha-Hydroxyethyl)thiamine diphosphate + CO2 (R00014, EC 1.2.4.1, 2.2.1.6). Catalysed by pyruvate dehydrogenase E1 component subunit alpha: pdhA (DEW08_13200); pyruvate dehydrogenase E1 component subunit beta: DEW08_13195; pyruvate dehydrogenase E1 component: DEW08_24530; acetolactate synthase I/II/III large subunit: DEW08_11890, DEW08_28590; acetolactate synthase I/III small subunit: DEW08_11895.
2. 2-(alpha-Hydroxyethyl)thiamine diphosphate + Enzyme N6-(lipoyl)lysine <=> [Dihydrolipoyllysine-residue acetyltransferase] S-acetyldihydrolipoyllysine + Thiamin diphosphate (R03270, EC 1.2.4.1). Catalysed by pyruvate dehydrogenase E1 component subunit alpha: pdhA; pyruvate dehydrogenase E1 component subunit beta: DEW08_13195; pyruvate dehydrogenase E1 component: DEW08_24530.
3. [Dihydrolipoyllysine-residue acetyltransferase] S-acetyldihydrolipoyllysine => Acetyl-CoA + Enzyme N6-(dihydrolipoyl)lysine. Acetyl-CoA + Enzyme N6-(dihydrolipoyl)lysine <=> CoA + [Dihydrolipoyllysine-residue acetyltransferase] S-acetyldihydrolipoyllysine (R02569, EC 2.3.1.12). Catalysed by pyruvate dehydrogenase E2 component (dihydrolipoyllysine-residue acetyltransferase): DEW08_13190, DEW08_25810.
- Alternative to steps 1-3: Pyruvate <=> Acetyl-CoA. Pyruvate + CoA + NAD+ <=> Acetyl-CoA + CO2 + NADH + H+ (R00209, EC 1.2.1.104). Catalysed by pyruvate dehydrogenase E1 component subunit alpha: pdhA; pyruvate dehydrogenase E1 component subunit beta: DEW08_13195; pyruvate dehydrogenase E1 component: DEW08_24530; dihydrolipoyl dehydrogenase: lpdA, DEW08_15530; pyruvate dehydrogenase E2 component (dihydrolipoyllysine-residue acetyltransferase): DEW08_13190, DEW08_25810. Alternatively: 2 Reduced ferredoxin + Acetyl-CoA + CO2 + 2 H+ <=> 2 Oxidized ferredoxin + Pyruvate + CoA (R01196, EC 1.2.7.11). Catalysed by 2-oxoglutarate/2-oxoacid ferredoxin oxidoreductase subunit alpha: DEW08_17560; 2-oxoglutarate/2-oxoacid ferredoxin oxidoreductase subunit beta: DEW08_17565.
4. Enzyme N6-(dihydrolipoyl)lysine <=> Enzyme N6-(lipoyl)lysine. Reaction R07618 (lpdA, DEW08_15530), as in step 6 of reaction sequence 3.

Reaction sequence 40:
1. Phosphatidylethanolamine <=> Phosphatidyl-N-methylethanolamine. S-Adenosyl-L-methionine + Phosphatidylethanolamine <=> S-Adenosyl-L-homocysteine + Phosphatidyl-N-methylethanolamine (R02056, EC 2.1.1.17). Catalysed by phosphatidylethanolamine/phosphatidyl-N-methylethanolamine N-methyltransferase: DEW08_02550, DEW08_05850, DEW08_12285.
2. Phosphatidyl-N-methylethanolamine <=> Phosphatidyl-N-dimethylethanolamine. S-Adenosyl-L-methionine + Phosphatidyl-N-methylethanolamine <=> S-Adenosyl-L-homocysteine + Phosphatidyl-N-dimethylethanolamine (R03424, EC 2.1.1.71). Catalysed by phosphatidylethanolamine/phosphatidyl-N-methylethanolamine N-methyltransferase: DEW08_02550, DEW08_05850, DEW08_12285.
3. Phosphatidyl-N-dimethylethanolamine <=> Phosphatidylcholine. S-Adenosyl-L-methionine + Phosphatidyl-N-dimethylethanolamine <=> S-Adenosyl-L-homocysteine + Phosphatidylcholine (R01320, EC 2.1.1.71). Catalysed by phosphatidylethanolamine/phosphatidyl-N-methylethanolamine N-methyltransferase: DEW08_02550, DEW08_05850, DEW08_12285.

Reaction sequence 41:
1. Phosphatidate <=> CDP-diacylglycerol. CTP + Phosphatidate <=> Diphosphate + CDP-diacylglycerol (R01799, EC 2.7.7.41). Catalysed by phosphatidate cytidylyltransferase: DEW08_05935.
2. CDP-diacylglycerol <=> Phosphatidylserine. CDP-diacylglycerol + L-Serine <=> CMP + Phosphatidylserine (R01800, EC 2.7.8.8). Catalysed by CDP-diacylglycerol---serine O-phosphatidyltransferase: pssA (DEW08_28795).
3. Phosphatidylserine <=> Phosphatidylethanolamine. Phosphatidylserine <=> Phosphatidylethanolamine + CO2 (R02055, EC 4.1.1.65). Catalysed by phosphatidylserine decarboxylase: DEW08_28800.

Reaction sequence 42:
1. Carbamoyl phosphate + L-Ornithine <=> L-Citrulline. Carbamoyl phosphate + L-Ornithine <=> Orthophosphate + L-Citrulline (R01398, EC 2.1.3.3). Catalysed by ornithine carbamoyltransferase: argF (DEW08_08175).
2. L-Citrulline + L-Aspartate <=> N-(L-Arginino)succinate. ATP + L-Citrulline + L-Aspartate <=> AMP + Diphosphate + N-(L-Arginino)succinate (R01954, EC 6.3.4.5). Catalysed by argininosuccinate synthase: DEW08_17825.
3. N-(L-Arginino)succinate <=> L-Arginine + Fumarate. N-(L-Arginino)succinate <=> Fumarate + L-Arginine (R01086, EC 4.3.2.1). Catalysed by argininosuccinate lyase: argH (DEW08_23325).

Reaction sequence 43:
1. L-Arginine <=> L-Ornithine. L-Arginine + H2O <=> L-Ornithine + Urea (R00551, EC 3.5.3.1). Catalysed by arginase: rocF (DEW08_26480).
2. L-Ornithine <=> Putrescine. L-Ornithine <=> Putrescine + CO2 (R00670, EC 4.1.1.17). Catalysed by ornithine decarboxylase: DEW08_12175, DEW08_16955.

Reaction sequence 44:
1. L-Serine + L-Homocysteine <=> L-Cystathionine. L-Serine + L-Homocysteine <=> L-Cystathionine + H2O (R01290, EC 4.2.1.22). Catalysed by cystathionine beta-synthase: DEW08_19605.
2. L-Cystathionine <=> L-Cysteine. L-Cystathionine + H2O <=> L-Cysteine + Ammonia + 2-Oxobutanoate (R01001, EC 4.4.1.1). Catalysed by cystathionine gamma-lyase: DEW08_19600.

Reaction sequence 45:
1. L-Glutamate <=> gamma-L-Glutamyl-L-cysteine. ATP + L-Glutamate + L-Cysteine <=> ADP + Orthophosphate + gamma-L-Glutamyl-L-cysteine (R00894, EC 6.3.2.2). Catalysed by glutamate---cysteine ligase: DEW08_10055; glutamate---cysteine ligase / carboxylate-amine ligase: DEW08_10525.
2. gamma-L-Glutamyl-L-cysteine <=> Glutathione. ATP + gamma-L-Glutamyl-L-cysteine + Glycine <=> ADP + Orthophosphate + Glutathione (R00497, EC 6.3.2.3). Catalysed by glutathione synthase: DEW08_06125.

Reaction sequence 46:
1. Acetyl-CoA <=> Acetyl phosphate. Acetyl-CoA + Orthophosphate <=> CoA + Acetyl phosphate (R00230, EC 2.3.1.8). Catalysed by phosphate acetyltransferase: DEW08_09630, DEW08_27170.
2. Acetyl phosphate <=> Acetate. ATP + Acetate <=> ADP + Acetyl phosphate (R00315, EC 2.7.2.1). Catalysed by acetate kinase: DEW08_09635, DEW08_27175.

Reaction sequence 47 (genes listed for only part of it):
1. Octanoyl-[acp] <=> [Lipoyl-carrier protein E2]-N6-octanoyl-L-lysine. Reaction R12427. No gene is listed for this step.
2. [Lipoyl-carrier protein E2]-N6-octanoyl-L-lysine <=> Enzyme N6-(dihydrolipoyl)lysine. [Lipoyl-carrier protein E2]-N6-octanoyl-L-lysine + [Fe-S] cluster scaffold protein carrying a [4Fe-4S]2+ cluster + 2 S-Adenosyl-L-methionine + 2 Reduced [2Fe-2S] ferredoxin + 8 H+ <=> Enzyme N6-(dihydrolipoyl)lysine + [Fe-S] cluster scaffold protein + 2 Hydrogen sulfide + 4 Fe2+ + 2 L-Methionine + 2 5'-Deoxyadenosine + 2 Oxidized [2Fe-2S] ferredoxin (R12423, EC 2.8.1.8). Catalysed by lipoyl synthase: lipA (DEW08_13170), lipA (DEW08_25825).
3. From the substrate of step 1: Octanoyl-[acp] <=> [Glycine cleavage system H]-N6-octanoyl-L-lysine. Reaction R12428. No gene is listed for this step.
4. [Glycine cleavage system H]-N6-octanoyl-L-lysine <=> Dihydrolipoylprotein. [Glycine cleavage system H]-N6-octanoyl-L-lysine + [Fe-S] cluster scaffold protein carrying a [4Fe-4S]2+ cluster + 2 S-Adenosyl-L-methionine + 2 Reduced [2Fe-2S] ferredoxin + 8 H+ <=> Dihydrolipoylprotein + [Fe-S] cluster scaffold protein + 2 Hydrogen sulfide + 4 Fe2+ + 2 L-Methionine + 2 5'-Deoxyadenosine + 2 Oxidized [2Fe-2S] ferredoxin (R12424, EC 2.8.1.8). Catalysed by lipoyl synthase: lipA.

Reaction sequence 48:
1. L-Proline <=> (S)-1-Pyrroline-5-carboxylate. L-Proline + Quinone <=> (S)-1-Pyrroline-5-carboxylate + Hydroquinone (R01253, EC 1.5.5.2). Catalysed by RHH-type transcriptional regulator, proline utilization regulon repressor / proline dehydrogenase / delta 1-pyrroline-5-carboxylate dehydrogenase: putA (DEW08_26270).
2. (S)-1-Pyrroline-5-carboxylate <=> L-Glutamate 5-semialdehyde. L-Glutamate 5-semialdehyde <=> (S)-1-Pyrroline-5-carboxylate + H2O (R03314). Non-enzymatic.
3. L-Glutamate 5-semialdehyde <=> L-Glutamate. L-Glutamate 5-semialdehyde + NADP+ + H2O <=> L-Glutamate + NADPH + H+ (R13148, EC 1.2.1.88). Catalysed by RHH-type transcriptional regulator, proline utilization regulon repressor / proline dehydrogenase / delta 1-pyrroline-5-carboxylate dehydrogenase: putA.

Reaction sequence 49:
1. GDP-mannose <=> GDP-4-dehydro-6-deoxy-D-mannose. GDP-mannose <=> GDP-4-dehydro-6-deoxy-D-mannose + H2O (R00888, EC 4.2.1.47). Catalysed by GDPmannose 4,6-dehydratase: DEW08_29655, gmd (DEW08_30230), DEW08_30235.
2. GDP-4-dehydro-6-deoxy-D-mannose <=> GDP-L-fucose. GDP-L-fucose + NADP+ <=> GDP-4-dehydro-6-deoxy-D-mannose + NADPH + H+ (R05692, EC 1.1.1.271). Catalysed by GDP-L-fucose synthase: DEW08_08750, DEW08_29605.

Reaction sequence 50:
1. UDP-glucose <=> UDP-glucuronate. UDP-glucose + H2O + 2 NAD+ <=> UDP-glucuronate + 2 NADH + 2 H+ (R00286, EC 1.1.1.22). Catalysed by UDPglucose 6-dehydrogenase: DEW08_02905, DEW08_30160.
2. UDP-glucuronate <=> UDP-D-galacturonate (R01385, EC 5.1.3.6). Catalysed by UDP-glucuronate 4-epimerase: DEW08_11730.

Reaction sequence 51:
1. UDP-glucose <=> UDP-alpha-D-galactose (R00291, EC 5.1.3.2). Catalysed by UDP-glucose 4-epimerase: DEW08_21735, DEW08_24715, galE (DEW08_29690).
2. UDP-alpha-D-galactose <=> UDP-alpha-D-galactofuranose (R00505, EC 5.4.99.9). Catalysed by UDP-galactopyranose mutase: glf (DEW08_21955).

Reaction sequence 52 (genes listed for only part of it):
1. CO2 + D-Ribulose 1,5-bisphosphate <=> 3-Phospho-D-glycerate. Reaction R00024. No gene is listed for this step.
2. 3-Phospho-D-glycerate <=> 3-Phospho-D-glyceroyl phosphate. ATP + 3-Phospho-D-glycerate <=> ADP + 3-Phospho-D-glyceroyl phosphate (R01512, EC 2.7.2.3). Catalysed by phosphoglycerate kinase: pgk (DEW08_15565).
3. 3-Phospho-D-glyceroyl phosphate <=> D-Glyceraldehyde 3-phosphate. D-Glyceraldehyde 3-phosphate + Orthophosphate + NAD+ <=> 3-Phospho-D-glyceroyl phosphate + NADH + H+ (R01061, EC 1.2.1.12). Catalysed by glyceraldehyde 3-phosphate dehydrogenase (phosphorylating): gap (DEW08_04575), gap (DEW08_27145), gap (DEW08_27185).
4. D-Glyceraldehyde 3-phosphate <=> Glycerone phosphate. Reaction R01015. No gene is listed for this step.
5. D-Glyceraldehyde 3-phosphate + Glycerone phosphate <=> D-Fructose 1,6-bisphosphate. D-Fructose 1,6-bisphosphate <=> Glycerone phosphate + D-Glyceraldehyde 3-phosphate (R01068, EC 4.1.2.13). Catalysed by fructose-bisphosphate aldolase, class II: DEW08_00535; fructose-bisphosphate aldolase, class I: DEW08_04600, DEW08_27545.
6. D-Fructose 1,6-bisphosphate <=> D-Fructose 6-phosphate. D-Fructose 1,6-bisphosphate + H2O <=> D-Fructose 6-phosphate + Orthophosphate (R00762, EC 3.1.3.11). Catalysed by fructose-1,6-bisphosphatase II / sedoheptulose-1,7-bisphosphatase: glpX (DEW08_14205).
7. D-Fructose 6-phosphate + D-Glyceraldehyde 3-phosphate <=> D-Erythrose 4-phosphate + D-Xylulose 5-phosphate. Reaction R01067 (tkt), as in step 1 of reaction sequence 21.
8. D-Erythrose 4-phosphate + Glycerone phosphate <=> Sedoheptulose 1,7-bisphosphate. Sedoheptulose 1,7-bisphosphate <=> Glycerone phosphate + D-Erythrose 4-phosphate (R01829, EC 4.1.2.13). Catalysed by fructose-bisphosphate aldolase, class II: DEW08_00535; fructose-bisphosphate aldolase, class I: DEW08_04600, DEW08_27545.
9. From the product of step 7: D-Erythrose 4-phosphate + D-Fructose 6-phosphate <=> Sedoheptulose 7-phosphate + D-Glyceraldehyde 3-phosphate. Reaction R08575 (fsa), as in step 2 of reaction sequence 21.
10. From the product of step 8: Sedoheptulose 1,7-bisphosphate <=> Sedoheptulose 7-phosphate. Sedoheptulose 1,7-bisphosphate + H2O <=> Sedoheptulose 7-phosphate + Orthophosphate (R01845, EC 3.1.3.11, 3.1.3.37). Catalysed by fructose-1,6-bisphosphatase II / sedoheptulose-1,7-bisphosphatase: glpX.
11. Sedoheptulose 7-phosphate + D-Glyceraldehyde 3-phosphate <=> D-Ribose 5-phosphate + D-Xylulose 5-phosphate. Reaction R01641 (tkt), as in step 3 of reaction sequence 21.
12. D-Ribose 5-phosphate <=> D-Ribulose 5-phosphate. Reaction R01056 (rpiB), as in step 5 of reaction sequence 21.
13. From the product of step 11: D-Xylulose 5-phosphate <=> D-Ribulose 5-phosphate. Reaction R01529 (DEW08_13260), as in step 4 of reaction sequence 21.
14. D-Ribulose 5-phosphate <=> D-Ribulose 1,5-bisphosphate. Reaction R01523. No gene is listed for this step.

Reaction sequence 53 (genes listed for only part of it):
1. beta-D-Glucose 6-phosphate <=> D-Glucono-1,5-lactone 6-phosphate. Reaction R02736 (zwf), as in step 1 of reaction sequence 26. Alternatively: beta-D-Glucose 6-phosphate + NAD+ <=> D-Glucono-1,5-lactone 6-phosphate + NADH + H+ (R10907, EC 1.1.1.363). Catalysed by glucose-6-phosphate 1-dehydrogenase: zwf.
2. D-Glucono-1,5-lactone 6-phosphate <=> 6-Phospho-D-gluconate. Reaction R02035 (pgl, DEW08_24490), as in step 2 of reaction sequence 26.
3. 6-Phospho-D-gluconate <=> D-Ribulose 5-phosphate. Reaction R01528 or R10221. No gene is listed for this step.
4. D-Ribulose 5-phosphate <=> D-Xylulose 5-phosphate. Reaction R01529 (DEW08_13260), as in step 4 of reaction sequence 21.
5. From the product of step 3: D-Ribulose 5-phosphate <=> D-Ribose 5-phosphate. Reaction R01056 (rpiB), as in step 5 of reaction sequence 21.
6. D-Ribose 5-phosphate + D-Xylulose 5-phosphate <=> Sedoheptulose 7-phosphate + D-Glyceraldehyde 3-phosphate. Reaction R01641 (tkt), as in step 3 of reaction sequence 21.
7. Sedoheptulose 7-phosphate + D-Glyceraldehyde 3-phosphate <=> D-Erythrose 4-phosphate + D-Fructose 6-phosphate. Reaction R08575 (fsa), as in step 2 of reaction sequence 21.
8. D-Erythrose 4-phosphate + D-Xylulose 5-phosphate <=> D-Fructose 6-phosphate + D-Glyceraldehyde 3-phosphate. Reaction R01067 (tkt), as in step 1 of reaction sequence 21.
9. D-Fructose 6-phosphate <=> alpha-D-Glucose 6-phosphate. alpha-D-Glucose 6-phosphate <=> D-Fructose 6-phosphate (R13199, EC 5.3.1.9). Catalysed by glucose-6-phosphate isomerase: DEW08_10850.
10. alpha-D-Glucose 6-phosphate <=> beta-D-Glucose 6-phosphate (R02739, EC 5.3.1.9). Catalysed by glucose-6-phosphate isomerase: DEW08_10850.

Reaction sequence 54 (genes listed for only part of it):
1. L-Glutamate <=> L-Glutamyl-tRNA(Glu). tRNA(Glu) + L-Glutamate + ATP <=> L-Glutamyl-tRNA(Glu) + Diphosphate + AMP (R05578, EC 6.1.1.17). Catalysed by glutamyl-tRNA synthetase: DEW08_05870, DEW08_15155.
2. L-Glutamyl-tRNA(Glu) <=> (S)-4-Amino-5-oxopentanoate. L-Glutamyl-tRNA(Glu) + NADPH + H+ <=> (S)-4-Amino-5-oxopentanoate + tRNA(Glu) + NADP+ (R04109, EC 1.2.1.70). Catalysed by glutamyl-tRNA reductase: DEW08_08085.
3. (S)-4-Amino-5-oxopentanoate <=> 5-Aminolevulinate. Reaction R02272. No gene is listed for this step.
4. 5-Aminolevulinate <=> Porphobilinogen. 2 5-Aminolevulinate <=> Porphobilinogen + 2 H2O (R00036, EC 4.2.1.24). Catalysed by porphobilinogen synthase: DEW08_13730.
5. Porphobilinogen <=> Hydroxymethylbilane. 4 Porphobilinogen + H2O <=> Hydroxymethylbilane + 4 Ammonia (R00084, EC 2.5.1.61). Catalysed by hydroxymethylbilane synthase: DEW08_17260, DEW08_19075.
6. Hydroxymethylbilane <=> Uroporphyrinogen III. Hydroxymethylbilane <=> Uroporphyrinogen III + H2O (R03165, EC 4.2.1.75). Catalysed by uroporphyrinogen-III synthase: DEW08_05845, DEW08_26400.
7. Uroporphyrinogen III <=> Coproporphyrinogen III. Uroporphyrinogen III <=> Coproporphyrinogen III + 4 CO2 (R03197, EC 4.1.1.37). Catalysed by uroporphyrinogen decarboxylase: DEW08_07060.
8. Coproporphyrinogen III <=> Protoporphyrinogen IX. Coproporphyrinogen III + Oxygen <=> Protoporphyrinogen IX + 2 CO2 + 2 H2O (R03220, EC 1.3.3.3). Catalysed by coproporphyrinogen III oxidase: DEW08_03895. Alternatively: Coproporphyrinogen III + 2 S-Adenosyl-L-methionine <=> Protoporphyrinogen IX + 2 CO2 + 2 L-Methionine + 2 5'-Deoxyadenosine (R06895, EC 1.3.98.3). Catalysed by oxygen-independent coproporphyrinogen III oxidase: hemN (DEW08_16670).
9. Protoporphyrinogen IX <=> Protoporphyrin. Protoporphyrinogen IX + 3 Acceptor <=> Protoporphyrin + 3 Reduced acceptor (R12605, EC 1.3.99.-). Catalysed by protoporphyrinogen IX oxidase: hemJ (DEW08_07050).
10. Protoporphyrin <=> Heme. Protoporphyrin + Fe2+ <=> Heme + 2 H+ (R00310, EC 4.98.1.1). Catalysed by protoporphyrin/coproporphyrin ferrochelatase: hemH (DEW08_07055).

Reaction sequence 55 (genes listed for only part of it):
1. Uroporphyrinogen III <=> Precorrin 2. 2 S-Adenosyl-L-methionine + Uroporphyrinogen III <=> 2 S-Adenosyl-L-homocysteine + Precorrin 2 (R03194, EC 2.1.1.107). Catalysed by uroporphyrin-III C-methyltransferase: cobA (DEW08_00490), cobA (DEW08_00695), cobA (DEW08_13320), cobA (DEW08_19030).
2. Precorrin 2 <=> Sirohydrochlorin. Reaction R03947. No gene is listed for this step.
3. Sirohydrochlorin <=> Cobalt-sirohydrochlorin. Reaction R05807. No gene is listed for this step.
4. Cobalt-sirohydrochlorin <=> Cobalt-factor III. Cobalt-sirohydrochlorin + S-Adenosyl-L-methionine <=> Cobalt-factor III + S-Adenosyl-L-homocysteine (R05808, EC 2.1.1.151). Catalysed by precorrin-2/cobalt-factor-2 C20-methyltransferase: DEW08_00455.
5. Cobalt-factor III <=> Cobalt-precorrin 4. S-Adenosyl-L-methionine + Cobalt-factor III + Reduced acceptor <=> S-Adenosyl-L-homocysteine + Cobalt-precorrin 4 + Acceptor (R11580, EC 2.1.1.272). Catalysed by precorrin-3B C17-methyltransferase / cobalt-factor III methyltransferase: cobJ (DEW08_00460).
6. Cobalt-precorrin 4 <=> Cobalt-precorrin 5A. Cobalt-precorrin 4 + S-Adenosyl-L-methionine <=> Cobalt-precorrin 5A + S-Adenosyl-L-homocysteine (R05810, EC 2.1.1.271). Catalysed by precorrin-4/cobalt-precorrin-4 C11-methyltransferase: cobM (DEW08_00480).
7. Cobalt-precorrin 5A <=> Cobalt-precorrin 5B. Cobalt-precorrin 5A + H2O <=> Cobalt-precorrin 5B + Acetaldehyde (R07772, EC 3.7.1.12). Catalysed by cobalt-precorrin 5A hydrolase: DEW08_00475.
8. Cobalt-precorrin 5B <=> Cobalt-precorrin 6. Cobalt-precorrin 5B + S-Adenosyl-L-methionine <=> Cobalt-precorrin 6 + S-Adenosyl-L-homocysteine (R07773, EC 2.1.1.195). Catalysed by cobalt-precorrin-5B (C1)-methyltransferase: DEW08_00485.
9. Cobalt-precorrin 6 <=> Cobalt-dihydro-precorrin 6. Cobalt-precorrin 6 + NADH + H+ <=> Cobalt-dihydro-precorrin 6 + NAD+ (R05812, EC 1.3.1.106). Catalysed by precorrin-6A/cobalt-precorrin-6A reductase: DEW08_00465.
10. Cobalt-dihydro-precorrin 6 <=> Cobalt-precorrin 7. Cobalt-dihydro-precorrin 6 + S-Adenosyl-L-methionine <=> Cobalt-precorrin 7 + S-Adenosyl-L-homocysteine + CO2 (R07774, EC 2.1.1.196). Catalysed by precorrin-6B C5,15-methyltransferase / cobalt-precorrin-6B C5,C15-methyltransferase: DEW08_00470.
11. Cobalt-precorrin 7 <=> Cobalt-precorrin 8. Cobalt-precorrin 7 + S-Adenosyl-L-methionine <=> Cobalt-precorrin 8 + S-Adenosyl-L-homocysteine (R07775, EC 2.1.1.289). Catalysed by precorrin-6B C5,15-methyltransferase / cobalt-precorrin-6B C5,C15-methyltransferase: DEW08_00470.
12. Cobalt-precorrin 8 <=> Cobyrinate (R05814, EC 5.4.99.60). Catalysed by precorrin-8X/cobalt-precorrin-8 methylmutase: DEW08_00450.
13. Cobyrinate <=> Cob(II)yrinate a,c diamide. Reaction R05815. No gene is listed for this step.

Reaction sequence 56 (genes listed for only part of it):
1. Pyruvate <=> (S)-2-Acetolactate. (S)-2-Acetolactate + CO2 <=> 2 Pyruvate (R00226, EC 2.2.1.6). Catalysed by acetolactate synthase I/II/III large subunit: DEW08_11890, DEW08_28590; acetolactate synthase I/III small subunit: DEW08_11895.
2. (S)-2-Acetolactate <=> 3-Hydroxy-3-methyl-2-oxobutanoic acid (R05071, EC 1.1.1.86). Catalysed by ketol-acid reductoisomerase: DEW08_11910.
3. 3-Hydroxy-3-methyl-2-oxobutanoic acid => (R)-2,3-Dihydroxy-3-methylbutanoate. (R)-2,3-Dihydroxy-3-methylbutanoate + NADP+ <=> 3-Hydroxy-3-methyl-2-oxobutanoic acid + NADPH + H+ (R04440, EC 1.1.1.86). Catalysed by ketol-acid reductoisomerase: DEW08_11910.
- Alternative to steps 2-3: (S)-2-Acetolactate => (R)-2,3-Dihydroxy-3-methylbutanoate. (R)-2,3-Dihydroxy-3-methylbutanoate + NADP+ <=> (S)-2-Acetolactate + NADPH + H+ (R04439, EC 1.1.1.86). Catalysed by ketol-acid reductoisomerase: DEW08_11910.
4. (R)-2,3-Dihydroxy-3-methylbutanoate <=> 3-Methyl-2-oxobutanoic acid. Reaction R04441. No gene is listed for this step.
5. 3-Methyl-2-oxobutanoic acid <=> L-Valine. L-Valine + 2-Oxoglutarate <=> 3-Methyl-2-oxobutanoic acid + L-Glutamate (R01214, EC 2.6.1.42). Catalysed by branched-chain amino acid aminotransferase: DEW08_16400.
6. New starting compound: 2-Oxobutanoate <=> (S)-2-Aceto-2-hydroxybutanoate. Pyruvate + 2-Oxobutanoate <=> (S)-2-Aceto-2-hydroxybutanoate + CO2 (R08648, EC 2.2.1.6). Catalysed by acetolactate synthase I/II/III large subunit: DEW08_11890, DEW08_28590; acetolactate synthase I/III small subunit: DEW08_11895.
7. (S)-2-Aceto-2-hydroxybutanoate <=> (R)-3-Hydroxy-3-methyl-2-oxopentanoate (R05069, EC 1.1.1.86). Catalysed by ketol-acid reductoisomerase: DEW08_11910.
8. (R)-3-Hydroxy-3-methyl-2-oxopentanoate => (R)-2,3-Dihydroxy-3-methylpentanoate. (R)-2,3-Dihydroxy-3-methylpentanoate + NADP+ <=> (R)-3-Hydroxy-3-methyl-2-oxopentanoate + NADPH + H+ (R05068, EC 1.1.1.86). Catalysed by ketol-acid reductoisomerase: DEW08_11910.
9. (R)-2,3-Dihydroxy-3-methylpentanoate <=> (S)-3-Methyl-2-oxopentanoic acid. Reaction R05070. No gene is listed for this step.
10. (S)-3-Methyl-2-oxopentanoic acid <=> L-Isoleucine. L-Isoleucine + 2-Oxoglutarate <=> (S)-3-Methyl-2-oxopentanoic acid + L-Glutamate (R02199, EC 2.6.1.42). Catalysed by branched-chain amino acid aminotransferase: DEW08_16400.

Reaction sequence 57 (genes listed for only part of it):
1. UDP-N-acetyl-alpha-D-glucosamine <=> UDP-3-O-(3-hydroxytetradecanoyl)-N-acetylglucosamine. (3R)-3-Hydroxytetradecanoyl-[acyl-carrier protein] + UDP-N-acetyl-alpha-D-glucosamine <=> Acyl-carrier protein + UDP-3-O-(3-hydroxytetradecanoyl)-N-acetylglucosamine (R04567, EC 2.3.1.129). Catalysed by UDP-N-acetylglucosamine acyltransferase: DEW08_05905.
2. UDP-3-O-(3-hydroxytetradecanoyl)-N-acetylglucosamine <=> UDP-3-O-(3-hydroxytetradecanoyl)-D-glucosamine. UDP-3-O-(3-hydroxytetradecanoyl)-N-acetylglucosamine + H2O <=> UDP-3-O-(3-hydroxytetradecanoyl)-D-glucosamine + Acetate (R04587, EC 3.5.1.108). Catalysed by UDP-3-O-[3-hydroxymyristoyl] N-acetylglucosamine deacetylase: DEW08_16010.
3. UDP-3-O-(3-hydroxytetradecanoyl)-D-glucosamine <=> UDP-2,3-bis(3-hydroxytetradecanoyl)glucosamine. UDP-3-O-(3-hydroxytetradecanoyl)-D-glucosamine + (3R)-3-Hydroxytetradecanoyl-[acyl-carrier protein] <=> UDP-2,3-bis(3-hydroxytetradecanoyl)glucosamine + Acyl-carrier protein (R04550, EC 2.3.1.191). Catalysed by UDP-3-O-[3-hydroxymyristoyl] glucosamine N-acyltransferase: DEW08_08805.
4. UDP-2,3-bis(3-hydroxytetradecanoyl)glucosamine <=> Lipid X. UDP-2,3-bis(3-hydroxytetradecanoyl)glucosamine + H2O <=> UMP + Lipid X (R04549, EC 3.6.1.54). Catalysed by UDP-2,3-diacylglucosamine hydrolase: DEW08_05900.
5. UDP-2,3-bis(3-hydroxytetradecanoyl)glucosamine + Lipid X <=> Lipid A disaccharide. UDP-2,3-bis(3-hydroxytetradecanoyl)glucosamine + Lipid X <=> UDP + Lipid A disaccharide (R04606, EC 2.4.1.182). Catalysed by lipid-A-disaccharide synthase: DEW08_05895.
6. Lipid A disaccharide <=> 2,3,2'3'-Tetrakis(3-hydroxytetradecanoyl)-D-glucosaminyl-1,6-beta-D-glucosamine 1,4'-bisphosphate. ATP + Lipid A disaccharide <=> ADP + 2,3,2'3'-Tetrakis(3-hydroxytetradecanoyl)-D-glucosaminyl-1,6-beta-D-glucosamine 1,4'-bisphosphate (R04657, EC 2.7.1.130). Catalysed by tetraacyldisaccharide 4'-kinase: DEW08_09965.
7. 2,3,2'3'-Tetrakis(3-hydroxytetradecanoyl)-D-glucosaminyl-1,6-beta-D-glucosamine 1,4'-bisphosphate <=> 3-Deoxy-D-manno-octulosonyl-lipid IV(A). 2,3,2'3'-Tetrakis(3-hydroxytetradecanoyl)-D-glucosaminyl-1,6-beta-D-glucosamine 1,4'-bisphosphate + CMP-3-deoxy-D-manno-octulosonate <=> 3-Deoxy-D-manno-octulosonyl-lipid IV(A) + CMP (R04658, EC 2.4.99.12). Catalysed by 3-deoxy-D-manno-octulosonic-acid transferase: DEW08_09970.
8. 3-Deoxy-D-manno-octulosonyl-lipid IV(A) <=> KDO2-lipid IVA. 3-Deoxy-D-manno-octulosonyl-lipid IV(A) + CMP-3-deoxy-D-manno-octulosonate <=> KDO2-lipid IVA + CMP (R05074, EC 2.4.99.13). Catalysed by 3-deoxy-D-manno-octulosonic-acid transferase: DEW08_09970.
9. KDO2-lipid IVA <=> Lauroyl-KDO2-lipid IV(A). Dodecanoyl-[acyl-carrier protein] + KDO2-lipid IVA <=> Lauroyl-KDO2-lipid IV(A) + Acyl-carrier protein (R05146, EC 2.3.1.241). Catalysed by Kdo2-lipid IVA lauroyltransferase/acyltransferase: DEW08_09960.
10. Lauroyl-KDO2-lipid IV(A) <=> KDO2-lipid A. Reaction R05075. No gene is listed for this step.

Reaction sequence 58 (genes listed for only part of it):
1. Uroporphyrinogen III <=> Precorrin 2. Reaction R03194 (cobA), as in step 1 of reaction sequence 55.
2. Precorrin 2 <=> Precorrin 3A. S-Adenosyl-L-methionine + Precorrin 2 <=> S-Adenosyl-L-homocysteine + Precorrin 3A + H+ (R03948, EC 2.1.1.130). Catalysed by precorrin-2/cobalt-factor-2 C20-methyltransferase: DEW08_00455.
3. Precorrin 3A <=> Precorrin 3B. Precorrin 3A + Oxygen + NADH + H+ <=> Precorrin 3B + NAD+ + H2O (R05217, EC 1.14.13.83). Catalysed by precorrin-3B synthase: cobG (DEW08_00445).
4. Precorrin 3B <=> Precorrin 4. S-Adenosyl-L-methionine + Precorrin 3B <=> S-Adenosyl-L-homocysteine + Precorrin 4 (R05180, EC 2.1.1.131). Catalysed by precorrin-3B C17-methyltransferase / cobalt-factor III methyltransferase: cobJ.
5. Precorrin 4 <=> Precorrin 5. S-Adenosyl-L-methionine + Precorrin 4 <=> S-Adenosyl-L-homocysteine + Precorrin 5 (R05181, EC 2.1.1.133). Catalysed by precorrin-4/cobalt-precorrin-4 C11-methyltransferase: cobM.
6. Precorrin 5 <=> Precorrin 6X. Reaction R05219. No gene is listed for this step.
7. Precorrin 6X <=> Precorrin 6Y. Precorrin 6Y + NADP+ <=> Precorrin 6X + NADPH + H+ (R05150, EC 1.3.1.54). Catalysed by precorrin-6A/cobalt-precorrin-6A reductase: DEW08_00465.
8. Precorrin 6Y <=> Precorrin 8X. 2 S-Adenosyl-L-methionine + Precorrin 6Y <=> 2 S-Adenosyl-L-homocysteine + Precorrin 8X + CO2 (R05149, EC 2.1.1.132). Catalysed by precorrin-6B C5,15-methyltransferase / cobalt-precorrin-6B C5,C15-methyltransferase: DEW08_00470.
9. Precorrin 8X <=> Hydrogenobyrinate (R05177, EC 5.4.99.61). Catalysed by precorrin-8X/cobalt-precorrin-8 methylmutase: DEW08_00450.
10. Hydrogenobyrinate <=> Hydrogenobyrinate a,c diamide. Reaction R05224. No gene is listed for this step.
11. Hydrogenobyrinate a,c diamide <=> Cob(II)yrinate a,c diamide. Hydrogenobyrinate a,c diamide + Cobalt ion + ATP + H2O <=> Cob(II)yrinate a,c diamide + Orthophosphate + ADP + H+ (R05227, EC 6.6.1.2). Catalysed by cobaltochelatase CobN: DEW08_00440; cobaltochelatase CobS: cobS (DEW08_08645); cobaltochelatase CobT: cobT (DEW08_08635).

Reaction sequence 59 (genes listed for only part of it):
1. GTP <=> 2,5-Diamino-6-(5-phospho-D-ribosylamino)pyrimidin-4(3H)-one. GTP + 4 H2O <=> Formate + 2,5-Diamino-6-(5-phospho-D-ribosylamino)pyrimidin-4(3H)-one + 2 Orthophosphate (R00425, EC 3.5.4.25). Catalysed by GTP cyclohydrolase II: ribA (DEW08_07195); 3,4-dihydroxy 2-butanone 4-phosphate synthase / GTP cyclohydrolase II: ribB (DEW08_12015).
2. 2,5-Diamino-6-(5-phospho-D-ribosylamino)pyrimidin-4(3H)-one <=> 5-Amino-6-(5'-phosphoribosylamino)uracil. 2,5-Diamino-6-(5-phospho-D-ribosylamino)pyrimidin-4(3H)-one + H2O <=> 5-Amino-6-(5'-phosphoribosylamino)uracil + Ammonia (R03459, EC 3.5.4.26). Catalysed by diaminohydroxyphosphoribosylaminopyrimidine deaminase / 5-amino-6-(5-phosphoribosylamino)uracil reductase: ribD (DEW08_24255).
3. 5-Amino-6-(5'-phosphoribosylamino)uracil <=> 5-Amino-6-(5'-phospho-D-ribitylamino)uracil. 5-Amino-6-(5'-phospho-D-ribitylamino)uracil + NADP+ <=> 5-Amino-6-(5'-phosphoribosylamino)uracil + NADPH + H+ (R03458, EC 1.1.1.193). Catalysed by diaminohydroxyphosphoribosylaminopyrimidine deaminase / 5-amino-6-(5-phosphoribosylamino)uracil reductase: ribD.
4. 5-Amino-6-(5'-phospho-D-ribitylamino)uracil <=> 5-Amino-6-(1-D-ribitylamino)uracil. Reaction R07280. No gene is listed for this step.
5. New starting compound: D-Ribulose 5-phosphate <=> L-3,4-Dihydroxybutan-2-one 4-phosphate. D-Ribulose 5-phosphate <=> L-3,4-Dihydroxybutan-2-one 4-phosphate + Formate (R07281, EC 4.1.99.12). Catalysed by 3,4-dihydroxy 2-butanone 4-phosphate synthase: ribB (DEW08_10830); 3,4-dihydroxy 2-butanone 4-phosphate synthase / GTP cyclohydrolase II: ribB.
6. 5-Amino-6-(1-D-ribitylamino)uracil + L-3,4-Dihydroxybutan-2-one 4-phosphate <=> 6,7-Dimethyl-8-(D-ribityl)lumazine. 5-Amino-6-(1-D-ribitylamino)uracil + L-3,4-Dihydroxybutan-2-one 4-phosphate <=> 6,7-Dimethyl-8-(D-ribityl)lumazine + 2 H2O + Orthophosphate (R04457, EC 2.5.1.78). Catalysed by 6,7-dimethyl-8-ribityllumazine synthase: DEW08_12020, DEW08_20430.
7. 6,7-Dimethyl-8-(D-ribityl)lumazine <=> Riboflavin. 2 6,7-Dimethyl-8-(D-ribityl)lumazine <=> Riboflavin + 5-Amino-6-(1-D-ribitylamino)uracil (R00066, EC 2.5.1.9). Catalysed by riboflavin synthase: DEW08_12010.
8. Riboflavin <=> FMN. ATP + Riboflavin <=> ADP + FMN (R00549, EC 2.7.1.26). Catalysed by riboflavin kinase / FMN adenylyltransferase: DEW08_09535.
9. FMN <=> FAD. ATP + FMN <=> Diphosphate + FAD (R00161, EC 2.7.7.2). Catalysed by riboflavin kinase / FMN adenylyltransferase: DEW08_09535.

Reaction sequence 60:
1. ADP <=> dADP. dADP + Thioredoxin disulfide + H2O <=> Thioredoxin + ADP (R02017, EC 1.17.4.1). Catalysed by ribonucleoside-diphosphate reductase alpha chain: DEW08_09505.
2. dADP <=> dATP. ATP + dADP <=> ADP + dATP (R01137, EC 2.7.4.6). Catalysed by nucleoside-diphosphate kinase: DEW08_12300.
3. New starting compound: GDP <=> dGDP. dGDP + Thioredoxin disulfide + H2O <=> GDP + Thioredoxin (R02019, EC 1.17.4.1). Catalysed by ribonucleoside-diphosphate reductase alpha chain: DEW08_09505.
4. dGDP <=> dGTP. ATP + dGDP <=> ADP + dGTP (R01857, EC 2.7.4.6). Catalysed by nucleoside-diphosphate kinase: DEW08_12300.
5. New starting compound: CDP <=> dCDP. dCDP + Thioredoxin disulfide + H2O <=> Thioredoxin + CDP (R02024, EC 1.17.4.1). Catalysed by ribonucleoside-diphosphate reductase alpha chain: DEW08_09505.
6. dCDP <=> dCTP. ATP + dCDP <=> ADP + dCTP (R02326, EC 2.7.4.6). Catalysed by nucleoside-diphosphate kinase: DEW08_12300.
7. New starting compound: UDP <=> dUDP. dUDP + Thioredoxin disulfide + H2O <=> Thioredoxin + UDP (R02018, EC 1.17.4.1). Catalysed by ribonucleoside-diphosphate reductase alpha chain: DEW08_09505.
8. dUDP <=> dUTP. ATP + dUDP <=> ADP + dUTP (R02331, EC 2.7.4.6). Catalysed by nucleoside-diphosphate kinase: DEW08_12300.

Reaction sequence 61 (genes listed for only part of it):
1. Oxaloacetate <=> Phosphoenolpyruvate. GTP + Oxaloacetate <=> GDP + Phosphoenolpyruvate + CO2 (R00431, EC 4.1.1.32). Catalysed by phosphoenolpyruvate carboxykinase (GTP): DEW08_08245. Alternatively: ITP + Oxaloacetate <=> IDP + Phosphoenolpyruvate + CO2 (R00726, EC 4.1.1.32). Catalysed by phosphoenolpyruvate carboxykinase (GTP): DEW08_08245.
2. Phosphoenolpyruvate <=> 2-Phospho-D-glycerate. 2-Phospho-D-glycerate <=> Phosphoenolpyruvate + H2O (R00658, EC 4.2.1.11). Catalysed by enolase 1/2/3: DEW08_01950.
3. 2-Phospho-D-glycerate <=> 3-Phospho-D-glycerate (R01518, EC 5.4.2.11). Catalysed by 2,3-bisphosphoglycerate-dependent phosphoglycerate mutase: DEW08_07225.
4. 3-Phospho-D-glycerate <=> 3-Phospho-D-glyceroyl phosphate. Reaction R01512 (pgk), as in step 2 of reaction sequence 52.
5. 3-Phospho-D-glyceroyl phosphate <=> D-Glyceraldehyde 3-phosphate. Reaction R01061 (gap), as in step 3 of reaction sequence 52.
6. D-Glyceraldehyde 3-phosphate <=> Glycerone phosphate. Reaction R01015. No gene is listed for this step.
7. Glycerone phosphate + D-Glyceraldehyde 3-phosphate <=> D-Fructose 1,6-bisphosphate. Reaction R01068 (DEW08_00535, DEW08_04600, DEW08_27545), as in step 5 of reaction sequence 52.
8. D-Fructose 1,6-bisphosphate <=> D-Fructose 6-phosphate. Reaction R00762 (glpX), as in step 6 of reaction sequence 52.

Reaction sequence 62 (genes listed for only part of it):
1. alpha-D-Glucose <=> alpha-D-Glucose 6-phosphate. Reaction R01786 or R02189 or R09085. No gene is listed for this step.
2. alpha-D-Glucose 6-phosphate <=> D-Fructose 6-phosphate. Reaction R13199 (DEW08_10850), as in step 9 of reaction sequence 53.
3. D-Fructose 6-phosphate <=> D-Fructose 1,6-bisphosphate. ATP + D-Fructose 6-phosphate <=> ADP + D-Fructose 1,6-bisphosphate (R00756, EC 2.7.1.11). Catalysed by ATP-dependent phosphofructokinase / diphosphate-dependent phosphofructokinase: DEW08_13510, DEW08_20535.
4. D-Fructose 1,6-bisphosphate <=> Glycerone phosphate + D-Glyceraldehyde 3-phosphate. Reaction R01068 (DEW08_00535, DEW08_04600, DEW08_27545), as in step 5 of reaction sequence 52.
5. Glycerone phosphate <=> D-Glyceraldehyde 3-phosphate. Reaction R01015. No gene is listed for this step.
6. D-Glyceraldehyde 3-phosphate <=> 3-Phospho-D-glyceroyl phosphate. Reaction R01061 (gap), as in step 3 of reaction sequence 52.
7. 3-Phospho-D-glyceroyl phosphate <=> 3-Phospho-D-glycerate. Reaction R01512 (pgk), as in step 2 of reaction sequence 52.
8. 3-Phospho-D-glycerate <=> 2-Phospho-D-glycerate. Reaction R01518 (DEW08_07225), as in step 3 of reaction sequence 61.

Name of this pathway: Metabolic pathways - Azospirillum thermophilum
KEGG pathway azz01100
